Cardiolipin Biosynthesis CL(18:0/20:3(11Z,14Z,17Z)/18:4(6Z,9Z,12Z,15Z)/18:0) (SMP0331817)

Organism: Mus musculus
Category: Metabolite Pathway / Metabolic

Description
Cardiolipin (CL) is an important component of the inner mitochondrial membrane where it constitutes about 20% of the total lipid composition. It is essential for the optimal function of numerous enzymes that are involved in mitochondrial energy metabolism (Wikipedia). Cardiolipin biosynthesis occurs mainly in the mitochondria, but there also exists an alternative synthesis route for CDP-diacylglycerol that takes place in the endoplasmic reticulum. This second route may supplement this pathway. All membrane-localized enzymes are coloured dark green in the image. First, dihydroxyacetone phosphate (or glycerone phosphate) from glycolysis is used by the cytosolic enzyme glycerol-3-phosphate dehydrogenase [NAD(+)] to synthesize sn-glycerol 3-phosphate. Second, the mitochondrial outer membrane enzyme glycerol-3-phosphate acyltransferase esterifies an acyl-group to the sn-1 position of sn-glycerol 3-phosphate to form 1-acyl-sn-glycerol 3-phosphate (lysophosphatidic acid or LPA). Third, the enzyme 1-acyl-sn-glycerol-3-phosphate acyltransferase converts LPA into phosphatidic acid (PA or 1,2-diacyl-sn-glycerol 3-phosphate) by esterifying an acyl-group to the sn-2 position of the glycerol backbone. PA is then transferred to the inner mitochondrial membrane to continue cardiolipin synthesis. Fourth, magnesium-dependent phosphatidate cytidylyltransferase catalyzes the conversion of PA into CDP-diacylglycerol. Fifth, CDP-diacylglycerol--glycerol-3-phosphate 3-phosphatidyltransferase synthesizes phosphatidylglycerophosphate (PGP). Sixth, phosphatidylglycerophosphatase and protein-tyrosine phosphatase dephosphorylates PGP to form phosphatidylglycerol (PG). Last, cardiolipin synthase catalyzes the synthesis of cardiolipin by transferring a phosphatidyl group from a second CDP-diacylglycerol to PG. It requires a divalent metal cation cofactor.

Reactions among these elements
1. Dihydroxyacetone phosphate + NADH => Glycerol 3-phosphate + NAD; catalysed by Glycerol-3-phosphate dehydrogenase [NAD(+)], cytoplasmic (Gpd1)

Proteins
Glycerol-3-phosphate dehydrogenase [NAD(+)], cytoplasmic (Gpd1, P13707); Glycerol-3-phosphate dehydrogenase [NAD(+)], cytoplasmic (Gpd1, Q5DTS5); 1-Acyl-sn-glycerol-3-phosphate acyltransferase epsilon (Agpat5, Q9D1E8); 1-acyl-sn-glycerol-3-phosphate acyltransferase epsilon (Agpat5, Q8CGN6); Phosphatidate cytidylyltransferase 2 (Cds2, Q99L43); Phosphatidate cytidylyltransferase 2 (Cds2, Q6NSU1); CDP-diacylglycerol--glycerol-3-phosphate 3-phosphatidyltransferase, mitochondrial (Pgs1, Q8BHF7); CDP-diacylglycerol--glycerol-3-phosphate 3-phosphatidyltransferase, mitochondrial (Pgs1, Q8R4R7); Phosphatidylglycerophosphatase and protein-tyrosine phosphatase 1 (Ptpmt1, Q66GT5); Phosphatidylglycerophosphatase and protein-tyrosine phosphatase 1 (Ptpmt1, Q9D622); Glycerol-3-phosphate acyltransferase; Cardiolipin synthase

Genes in the diagram
Gpam, Crls1

Metabolites
Coenzyme A; Cytidine monophosphate; Cytidine triphosphate; Dihydroxyacetone phosphate; Eicosatrienoyl-CoA; Glycerol 3-phosphate; Heptadecanoyl-CoA; Hydrogen Ion; LysoPA(18:0/0:0); NAD; NADH; PG(16:0/16:0); Phosphate; Pyrophosphate; Water

References
PMID 3027100, PMID 3755721, PMID 3015943, PMID 1721057, PMID 16682971, PMID 16141072